Nucleotide excision repair - Campylobacter jejuni 4031
KEGG pathway cjx03420
Organism: Campylobacter jejuni 4031 (Prokaryotes > Bacteria > Campylobacterota > Campylobacter)
Genes are placed on KEGG's reference pathway by orthology. The organism may not use every step.
Only part of this genome's gene assignments is listed here.
Class: Genetic Information Processing > Replication and repair

[Genes]
BN867_05950: DNA ligase [K01972; EC 6.5.1.2]
BN867_07780: ATP-dependent DNA helicase UvrD/PcrA/Rep, epsilon proteobacterial type 1 [K03657; EC 5.6.2.4]
BN867_10930: ATP-dependent DNA helicase UvrD/PcrA/Rep, epsilon proteobacterial type 2 [K03657; EC 5.6.2.4]
BN867_10770: Transcription-repair coupling factor [K03723; EC 5.6.2.4]
